One subsystem of Skeletal Muscle ['T3(81427)'] (ACabbia/tissueModels-distance), a genome-scale metabolic model of an organism or community that the file does not name: 3 reactions and 3 genes.
The model file names no subsystems; reactions are grouped by the subsystem or pathway that their identifiers have in BiGG, VMH, KEGG or MetaCyc, so a group may be only a fragment of its pathway.

- 2 hydrogen peroxide => 2 water + dioxygen in the peroxisome. catalase A, peroxisomal (EC 1.11.1.21, 1.11.1.6), encoded by HGNC:1516.
- 2-oxoglutarate(2-) + L-phenylalanine <=> L-glutamate(1-) + keto-phenylpyruvate in the cytoplasm. phenylalanine transaminase (EC 2.6.1.1, 2.6.1.5, 2.6.1.57), encoded by HGNC:4432.
- 2-oxoglutarate(2-) + L-tyrosine <=> 3-(4-hydroxyphenyl)pyruvate + L-glutamate(1-) in the cytoplasm. tyrosine transaminase (EC 2.6.1.1, 2.6.1.5, 2.6.1.57), encoded by HGNC:11573 or HGNC:4432.

Subsystem: Tyrosine, Tryptophan, and Phenylalanine Metabolism